Pathway: Biosynthesis of amino acids - Tepiditoga spiralis
KEGG pathway ocy01230
Organism: Tepiditoga spiralis (Prokaryotes > Bacteria > Thermotogota > Tepiditoga)
Projected from a reference pathway through KEGG orthologs, so not all of it need apply to this organism.
Class: Pathway map

This map presents a modular architecture of the biosynthesis pathways of twenty amino acids, which may be viewed as consisting of the core part and its extensions. The core part is the KEGG module for conversion of three-carbon compounds from glyceraldehyde-3P to pyruvate, together with the pathways around serine and glycine. This KEGG module is the most conserved one in the KEGG MODULE database and is found in almost all the completely sequenced genomes. The extensions are the pathways containing the reaction modules RM001, RM033, RM032, and RM002 for biosynthesis of branched-chain amino acids (left) and basic amino acids (bottom), and the pathways for biosynthesis of histidine and aromatic amino acids (top right). It is interesting to note that the so-called essential amino acids that cannot be synthesized in human and other organisms generally appear in these extensions. Furthermore, the bottom extension of basic amino acids appears to be most divergent containing multiple pathways for lysine biosynthesis and multiple gene sets for arginine biosynthesis.

## Tryptophan biosynthesis, chorismate => tryptophan (module M00023, complete in this genome)
Step 1: Chorismate => Anthranilate. Chorismate + Ammonia <=> Anthranilate + Pyruvate + H2O (R00985, EC 4.1.3.27). Catalysed by anthranilate synthase component I: trpE (OSSY52_11540); anthranilate synthase/phosphoribosyltransferase: trpGD (OSSY52_11550). Alternatively: Chorismate + L-Glutamine <=> Anthranilate + Pyruvate + L-Glutamate (R00986, EC 4.1.3.27). Catalysed by anthranilate synthase component I: trpE; anthranilate synthase/phosphoribosyltransferase: trpGD.
Step 2: Anthranilate => N-(5-Phospho-D-ribosyl)anthranilate. N-(5-Phospho-D-ribosyl)anthranilate + Diphosphate <=> Anthranilate + 5-Phospho-alpha-D-ribose 1-diphosphate (R01073, EC 2.4.2.18). Catalysed by anthranilate synthase/phosphoribosyltransferase: trpGD.
Step 3: N-(5-Phospho-D-ribosyl)anthranilate <=> 1-(2-Carboxyphenylamino)-1-deoxy-D-ribulose 5-phosphate (R03509, EC 5.3.1.24). Catalysed by indole-3-glycerol phosphate synthase / phosphoribosylanthranilate isomerase: trpC (OSSY52_11560).
Step 4: 1-(2-Carboxyphenylamino)-1-deoxy-D-ribulose 5-phosphate => Indoleglycerol phosphate. 1-(2-Carboxyphenylamino)-1-deoxy-D-ribulose 5-phosphate <=> Indoleglycerol phosphate + CO2 + H2O (R03508, EC 4.1.1.48). Catalysed by indole-3-glycerol phosphate synthase / phosphoribosylanthranilate isomerase: trpC.
Step 5: Indoleglycerol phosphate => L-Tryptophan. L-Serine + Indoleglycerol phosphate <=> L-Tryptophan + D-Glyceraldehyde 3-phosphate + H2O (R02722, EC 4.2.1.20). Catalysed by tryptophan synthase alpha chain: trpA (OSSY52_11580); tryptophan synthase beta chain: trpB (OSSY52_11570).

## Glycolysis, core module involving three-carbon compounds (module M00002, complete in this genome)
Step 1: Glycerone phosphate <=> D-Glyceraldehyde 3-phosphate. D-Glyceraldehyde 3-phosphate <=> Glycerone phosphate (R01015, EC 5.3.1.1). Catalysed by triosephosphate isomerase (TIM): pgk_tpi (OSSY52_19800).
Step 2: D-Glyceraldehyde 3-phosphate <=> 3-Phospho-D-glyceroyl phosphate. D-Glyceraldehyde 3-phosphate + Orthophosphate + NAD+ <=> 3-Phospho-D-glyceroyl phosphate + NADH + H+ (R01061, EC 1.2.1.12). Catalysed by glyceraldehyde 3-phosphate dehydrogenase (phosphorylating): gapA (OSSY52_19810).
Step 3: 3-Phospho-D-glyceroyl phosphate <=> 3-Phospho-D-glycerate. ATP + 3-Phospho-D-glycerate <=> ADP + 3-Phospho-D-glyceroyl phosphate (R01512, EC 2.7.2.3). Catalysed by phosphoglycerate kinase: pgk_tpi.
Step 4: 3-Phospho-D-glycerate <=> 2-Phospho-D-glycerate. 2-Phospho-D-glycerate <=> 3-Phospho-D-glycerate (R01518, EC 5.4.2.11). Catalysed by 2,3-bisphosphoglycerate-dependent phosphoglycerate mutase: gpmA (OSSY52_11230).
Step 5: 2-Phospho-D-glycerate <=> Phosphoenolpyruvate. 2-Phospho-D-glycerate <=> Phosphoenolpyruvate + H2O (R00658, EC 4.2.1.11). Catalysed by enolase 1/2/3: eno (OSSY52_19620).
Step 6: Phosphoenolpyruvate => Pyruvate. ATP + Pyruvate <=> ADP + Phosphoenolpyruvate (R00200, EC 2.7.1.40). Catalysed by pyruvate kinase: pyk (OSSY52_15100).

## Pentose phosphate pathway, non-oxidative phase, fructose-6P => ribose-5P (module M00007, complete in this genome)
Step 1: D-Fructose 6-phosphate + D-Glyceraldehyde 3-phosphate <=> D-Erythrose 4-phosphate + D-Xylulose 5-phosphate (R01067, EC 2.2.1.1). Catalysed by transketolase: OSSY52_15330.
Step 2: D-Erythrose 4-phosphate + D-Fructose 6-phosphate <=> Sedoheptulose 7-phosphate + D-Glyceraldehyde 3-phosphate. Sedoheptulose 7-phosphate + D-Glyceraldehyde 3-phosphate <=> D-Erythrose 4-phosphate + D-Fructose 6-phosphate (R08575, EC 2.2.1.2). Catalysed by transaldolase: tal (OSSY52_02440).
Step 3: Sedoheptulose 7-phosphate + D-Glyceraldehyde 3-phosphate <=> D-Ribose 5-phosphate + D-Xylulose 5-phosphate (R01641, EC 2.2.1.1). Catalysed by transketolase: OSSY52_15330.
Step 4: D-Xylulose 5-phosphate <=> D-Ribulose 5-phosphate. D-Ribulose 5-phosphate <=> D-Xylulose 5-phosphate (R01529, EC 5.1.3.1). Catalysed by ribulose-phosphate 3-epimerase: rpe (OSSY52_12330).
Step 5: D-Ribulose 5-phosphate <=> D-Ribose 5-phosphate. D-Ribose 5-phosphate <=> D-Ribulose 5-phosphate (R01056, EC 5.3.1.6). Catalysed by ribose 5-phosphate isomerase B: OSSY52_18400.

## Proline biosynthesis, glutamate => proline (module M00015, complete in this genome)
Step 1: L-Glutamate => L-Glutamyl 5-phosphate. ATP + L-Glutamate <=> ADP + L-Glutamyl 5-phosphate (R00239, EC 2.7.2.11). Catalysed by glutamate 5-kinase: proB (OSSY52_02610).
Step 2: L-Glutamyl 5-phosphate => L-Glutamate 5-semialdehyde. L-Glutamate 5-semialdehyde + Orthophosphate + NADP+ <=> L-Glutamyl 5-phosphate + NADPH + H+ (R03313, EC 1.2.1.41). Catalysed by glutamate-5-semialdehyde dehydrogenase: proA (OSSY52_02620).
Step 3: L-Glutamate 5-semialdehyde => (S)-1-Pyrroline-5-carboxylate. L-Glutamate 5-semialdehyde <=> (S)-1-Pyrroline-5-carboxylate + H2O (R03314). Non-enzymatic.
Step 4: (S)-1-Pyrroline-5-carboxylate => L-Proline. L-Proline + NADP+ <=> (S)-1-Pyrroline-5-carboxylate + NADPH + H+ (R01251, EC 1.5.1.2). Catalysed by pyrroline-5-carboxylate reductase: proC (OSSY52_02630).

## Cysteine biosynthesis, serine => cysteine (module M00021, complete in this genome)
Step 1: L-Serine => O-Acetyl-L-serine. L-Serine + Acetyl-CoA <=> O-Acetyl-L-serine + CoA (R00586, EC 2.3.1.30). Catalysed by serine O-acetyltransferase: OSSY52_20350.
Step 2: O-Acetyl-L-serine + Hydrogen sulfide => L-Cysteine. O-Acetyl-L-serine + Hydrogen sulfide <=> L-Cysteine + Acetate (R00897, EC 2.5.1.47). Catalysed by cysteine synthase: OSSY52_01440, OSSY52_20340.

## Lysine biosynthesis, acetyl-DAP pathway, aspartate => lysine (module M00525, partly present)
Step 1: L-Aspartate => 4-Phospho-L-aspartate. ATP + L-Aspartate <=> ADP + 4-Phospho-L-aspartate (R00480, EC 2.7.2.4). Catalysed by aspartate kinase: OSSY52_04200, OSSY52_09980.
Step 2: 4-Phospho-L-aspartate => L-Aspartate 4-semialdehyde. L-Aspartate 4-semialdehyde + Orthophosphate + NADP+ <=> 4-Phospho-L-aspartate + NADPH + H+ (R02291, EC 1.2.1.11). Catalysed by aspartate-semialdehyde dehydrogenase: OSSY52_10030.
Step 3: L-Aspartate 4-semialdehyde => (2S,4S)-4-Hydroxy-2,3,4,5-tetrahydrodipicolinate. L-Aspartate 4-semialdehyde + Pyruvate <=> (2S,4S)-4-Hydroxy-2,3,4,5-tetrahydrodipicolinate + H2O (R10147, EC 4.3.3.7). Catalysed by 4-hydroxy-tetrahydrodipicolinate synthase: dapA (OSSY52_10010).
Step 4: (2S,4S)-4-Hydroxy-2,3,4,5-tetrahydrodipicolinate => 2,3,4,5-Tetrahydrodipicolinate. 2,3,4,5-Tetrahydrodipicolinate + NAD+ + H2O <=> (2S,4S)-4-Hydroxy-2,3,4,5-tetrahydrodipicolinate + NADH + H+ (R04198, EC 1.17.1.8). Catalysed by 4-hydroxy-tetrahydrodipicolinate reductase: dapB (OSSY52_10000). Alternatively: 2,3,4,5-Tetrahydrodipicolinate + NADP+ + H2O <=> (2S,4S)-4-Hydroxy-2,3,4,5-tetrahydrodipicolinate + NADPH + H+ (R04199, EC 1.17.1.8). Catalysed by 4-hydroxy-tetrahydrodipicolinate reductase: dapB.
Step 5: 2,3,4,5-Tetrahydrodipicolinate => N-Acetyl-L-2-amino-6-oxopimelate. 2,3,4,5-Tetrahydrodipicolinate + Acetyl-CoA + H2O <=> N-Acetyl-L-2-amino-6-oxopimelate + CoA (R04364, EC 2.3.1.89). Catalysed by tetrahydrodipicolinate N-acetyltransferase: dapH (OSSY52_09990).
Step 6: N-Acetyl-L-2-amino-6-oxopimelate => N6-Acetyl-LL-2,6-diaminoheptanedioate. Reaction R04467. No gene is listed for this step.
Step 7: N6-Acetyl-LL-2,6-diaminoheptanedioate => LL-2,6-Diaminoheptanedioate. N6-Acetyl-LL-2,6-diaminoheptanedioate + H2O <=> Acetate + LL-2,6-Diaminoheptanedioate (R02733, EC 3.5.1.47). Catalysed by N-acetyldiaminopimelate deacetylase: OSSY52_09960.
Step 8: LL-2,6-Diaminoheptanedioate => meso-2,6-Diaminoheptanedioate. Reaction R02735. No gene is listed for this step.
Step 9: meso-2,6-Diaminoheptanedioate => L-Lysine. meso-2,6-Diaminoheptanedioate <=> L-Lysine + CO2 (R00451, EC 4.1.1.20). Catalysed by diaminopimelate decarboxylase: OSSY52_10020, lisA (OSSY52_11940).

## Lysine biosynthesis, succinyl-DAP pathway, aspartate => lysine (module M00016, partly present)
Step 1: L-Aspartate => 4-Phospho-L-aspartate. Reaction R00480 (OSSY52_04200, OSSY52_09980), as in step 1 of module M00525.
Step 2: 4-Phospho-L-aspartate => L-Aspartate 4-semialdehyde. Reaction R02291 (OSSY52_10030), as in step 2 of module M00525.
Step 3: L-Aspartate 4-semialdehyde => (2S,4S)-4-Hydroxy-2,3,4,5-tetrahydrodipicolinate. Reaction R10147 (dapA), as in step 3 of module M00525.
Step 4: (2S,4S)-4-Hydroxy-2,3,4,5-tetrahydrodipicolinate => 2,3,4,5-Tetrahydrodipicolinate. Reaction R04198 (dapB), as in step 4 of module M00525. Alternatively: Reaction R04199 (dapB), as in step 4 of module M00525.
Step 5: 2,3,4,5-Tetrahydrodipicolinate => N-Succinyl-2-L-amino-6-oxoheptanedioate. Reaction R04365. No gene is listed for this step.
Step 6: N-Succinyl-2-L-amino-6-oxoheptanedioate => N-Succinyl-LL-2,6-diaminoheptanedioate. N-Succinyl-LL-2,6-diaminoheptanedioate + 2-Oxoglutarate <=> N-Succinyl-2-L-amino-6-oxoheptanedioate + L-Glutamate (R04475, EC 2.6.1.17). Catalysed by acetylornithine/N-succinyldiaminopimelate aminotransferase: argD (OSSY52_09970).
Step 7: N-Succinyl-LL-2,6-diaminoheptanedioate => LL-2,6-Diaminoheptanedioate. N-Succinyl-LL-2,6-diaminoheptanedioate + H2O <=> Succinate + LL-2,6-Diaminoheptanedioate (R02734, EC 3.5.1.18). Catalysed by succinyl-diaminopimelate desuccinylase: OSSY52_18230.
Step 8: LL-2,6-Diaminoheptanedioate => meso-2,6-Diaminoheptanedioate. Reaction R02735. No gene is listed for this step.
Step 9: meso-2,6-Diaminoheptanedioate => L-Lysine. Reaction R00451 (OSSY52_10020, lisA), as in step 9 of module M00525.

## Shikimate pathway, phosphoenolpyruvate + erythrose-4P => chorismate (module M00022, partly present)
Step 1: Phosphoenolpyruvate + D-Erythrose 4-phosphate => 2-Dehydro-3-deoxy-D-arabino-heptonate 7-phosphate. Phosphoenolpyruvate + D-Erythrose 4-phosphate + H2O <=> 2-Dehydro-3-deoxy-D-arabino-heptonate 7-phosphate + Orthophosphate (R01826, EC 2.5.1.54). Catalysed by 3-deoxy-7-phosphoheptulonate synthase: OSSY52_11500, aroF (OSSY52_16350).
Step 2: 2-Dehydro-3-deoxy-D-arabino-heptonate 7-phosphate => 3-Dehydroquinate. 2-Dehydro-3-deoxy-D-arabino-heptonate 7-phosphate <=> 3-Dehydroquinate + Orthophosphate (R03083, EC 4.2.3.4). Catalysed by 3-dehydroquinate synthase: aroB (OSSY52_11510).
Step 3: 3-Dehydroquinate => 3-Dehydroshikimate. 3-Dehydroquinate <=> 3-Dehydroshikimate + H2O (R03084, EC 4.2.1.10). Catalysed by 3-dehydroquinate dehydratase II: aroQ (OSSY52_17230).
Step 4: 3-Dehydroshikimate => Shikimate. Reaction R02413. No gene is listed for this step.
Step 5: Shikimate => Shikimate 3-phosphate. ATP + Shikimate <=> ADP + Shikimate 3-phosphate (R02412, EC 2.7.1.71). Catalysed by shikimate kinase: OSSY52_17200.
Step 6: Shikimate 3-phosphate => 5-O-(1-Carboxyvinyl)-3-phosphoshikimate. Phosphoenolpyruvate + Shikimate 3-phosphate <=> Orthophosphate + 5-O-(1-Carboxyvinyl)-3-phosphoshikimate (R03460, EC 2.5.1.19). Catalysed by 3-phosphoshikimate 1-carboxyvinyltransferase: aroA (OSSY52_11520).
Step 7: 5-O-(1-Carboxyvinyl)-3-phosphoshikimate => Chorismate. 5-O-(1-Carboxyvinyl)-3-phosphoshikimate <=> Chorismate + Orthophosphate (R01714, EC 4.2.3.5). Catalysed by chorismate synthase: aroC (OSSY52_11530).

## Formaldehyde assimilation, ribulose monophosphate pathway (module M00345, partly present)
Step 1: D-Ribulose 5-phosphate + Formaldehyde <=> D-arabino-Hex-3-ulose 6-phosphate. Reaction R05338. No gene is listed for this step.
Step 2: D-arabino-Hex-3-ulose 6-phosphate <=> D-Fructose 6-phosphate. Reaction R05339. No gene is listed for this step.
Step 3: D-Fructose 6-phosphate <=> D-Fructose 1,6-bisphosphate. ATP + D-Fructose 6-phosphate <=> ADP + D-Fructose 1,6-bisphosphate (R00756, EC 2.7.1.11). Catalysed by 6-phosphofructokinase 1: pfkA (OSSY52_15090); ATP-dependent phosphofructokinase / diphosphate-dependent phosphofructokinase: pfp_1 (OSSY52_01500), OSSY52_08530, pfp_2 (OSSY52_15520).
Step 4: D-Fructose 1,6-bisphosphate <=> D-Glyceraldehyde 3-phosphate. D-Fructose 1,6-bisphosphate <=> Glycerone phosphate + D-Glyceraldehyde 3-phosphate (R01068, EC 4.1.2.13). Catalysed by fructose-bisphosphate aldolase, class II: OSSY52_00680.

## Further reactions
- Pyruvate => (S)-2-Acetolactate. (S)-2-Acetolactate + CO2 <=> 2 Pyruvate (R00226, EC 2.2.1.6). Catalysed by acetolactate synthase I/II/III large subunit: OSSY52_07650.
- 3-Methyl-2-oxobutanoic acid <=> L-Valine. L-Valine + 2-Oxoglutarate <=> 3-Methyl-2-oxobutanoic acid + L-Glutamate (R01214, EC 2.6.1.42). Catalysed by branched-chain amino acid aminotransferase: ilvE (OSSY52_20750).
- 2-Oxobutanoate => (S)-2-Aceto-2-hydroxybutanoate. Pyruvate + 2-Oxobutanoate <=> (S)-2-Aceto-2-hydroxybutanoate + CO2 (R08648, EC 2.2.1.6). Catalysed by acetolactate synthase I/II/III large subunit: OSSY52_07650.
- (S)-3-Methyl-2-oxopentanoic acid <=> L-Isoleucine. L-Isoleucine + 2-Oxoglutarate <=> (S)-3-Methyl-2-oxopentanoic acid + L-Glutamate (R02199, EC 2.6.1.42). Catalysed by branched-chain amino acid aminotransferase: ilvE.
- L-Homocysteine => L-Methionine. 5-Methyltetrahydrofolate + L-Homocysteine <=> Tetrahydrofolate + L-Methionine (R00946, EC 2.1.1.13). Catalysed by 5-methyltetrahydrofolate--homocysteine methyltransferase: metH (OSSY52_04150).
- N-Acetyl-L-glutamate 5-semialdehyde => N-Acetylornithine. N-Acetylornithine + 2-Oxoglutarate <=> N-Acetyl-L-glutamate 5-semialdehyde + L-Glutamate (R02283, EC 2.6.1.11). Catalysed by acetylornithine/N-succinyldiaminopimelate aminotransferase: argD.
- L-Methionine => S-Adenosyl-L-methionine. Orthophosphate + Diphosphate + S-Adenosyl-L-methionine <=> ATP + L-Methionine + H2O (R00177, EC 2.5.1.6). Catalysed by S-adenosylmethionine synthetase: metK (OSSY52_14290).
- Carbamoyl phosphate + L-Ornithine => L-Citrulline. Carbamoyl phosphate + L-Ornithine <=> Orthophosphate + L-Citrulline (R01398, EC 2.1.3.3). Catalysed by ornithine carbamoyltransferase: OSSY52_01460, argF_1 (OSSY52_04340), argF_2 (OSSY52_18220).
- O-Phospho-L-homoserine => L-Threonine. O-Phospho-L-homoserine + H2O <=> L-Threonine + Orthophosphate (R01466, EC 4.2.3.1). Catalysed by threonine synthase: OSSY52_07530.
- O-Phospho-L-serine => L-Serine. O-Phospho-L-serine + H2O <=> L-Serine + Orthophosphate (R00582, EC 3.1.3.3). Catalysed by phosphoserine phosphatase: OSSY52_16330.
- Chorismate <=> Prephenate (R01715, EC 5.4.99.5). Catalysed by chorismate mutase: OSSY52_16360.
- Phenylpyruvate => L-Phenylalanine. L-Phenylalanine + 2-Oxoglutarate <=> Phenylpyruvate + L-Glutamate (R00694, EC 2.6.1.1). Catalysed by aspartate aminotransferase: aspB_1 (OSSY52_01360), aspC (OSSY52_22340).
- 3-(4-Hydroxyphenyl)pyruvate => L-Tyrosine. L-Tyrosine + 2-Oxoglutarate <=> 3-(4-Hydroxyphenyl)pyruvate + L-Glutamate (R00734, EC 2.6.1.1). Catalysed by aspartate aminotransferase: aspB_1, aspC.
- D-Ribose 5-phosphate => 5-Phospho-alpha-D-ribose 1-diphosphate. ATP + D-Ribose 5-phosphate <=> AMP + 5-Phospho-alpha-D-ribose 1-diphosphate (R01049, EC 2.7.6.1). Catalysed by ribose-phosphate pyrophosphokinase: prs (OSSY52_06160).
- L-Aspartate <=> Oxaloacetate. L-Aspartate + 2-Oxoglutarate <=> Oxaloacetate + L-Glutamate (R00355, EC 2.6.1.1). Catalysed by aspartate aminotransferase: aspB_1, aspC.
- L-Aspartate => L-Asparagine. ATP + L-Aspartate + L-Glutamine + H2O <=> AMP + Diphosphate + L-Asparagine + L-Glutamate (R00578, EC 6.3.5.4). Catalysed by asparagine synthase (glutamine-hydrolysing): OSSY52_03150.
- L-Glutamate => L-Glutamine. ATP + L-Glutamate + Ammonia <=> ADP + Orthophosphate + L-Glutamine (R00253, EC 6.3.1.2). Catalysed by glutamine synthetase: glnA (OSSY52_01200), OSSY52_15410.
- L-Glutamine => L-Glutamate. 2 L-Glutamate + NADP+ <=> L-Glutamine + 2-Oxoglutarate + NADPH + H+ (R00114, EC 1.4.1.13). Catalysed by glutamate synthase (NADPH) small chain: OSSY52_11070, aspB_2 (OSSY52_16220).
- Glycine <=> L-Serine. 5,10-Methylenetetrahydrofolate + Glycine + H2O <=> Tetrahydrofolate + L-Serine (R00945, EC 2.1.2.1). Catalysed by glycine hydroxymethyltransferase: glyA (OSSY52_01960).
- L-Serine => Pyruvate. L-Serine <=> Pyruvate + Ammonia (R00220, EC 4.3.1.17). Catalysed by L-serine dehydratase: sdhA (OSSY52_20090), OSSY52_22390.
- (S)-1-Pyrroline-5-carboxylate => L-Proline. L-Proline + NAD+ <=> (S)-1-Pyrroline-5-carboxylate + NADH + H+ (R01248, EC 1.5.1.2). Catalysed by pyrroline-5-carboxylate reductase: proC.
- O-Phospho-L-serine => L-Cysteine. O-Phospho-L-serine + Hydrogen sulfide <=> L-Cysteine + Orthophosphate (R07274, EC 2.5.1.47). Catalysed by cysteine synthase: OSSY52_01440, OSSY52_20340.
- L-Leucine <=> 4-Methyl-2-oxopentanoate. L-Leucine + 2-Oxoglutarate <=> 4-Methyl-2-oxopentanoate + L-Glutamate (R01090, EC 2.6.1.42). Catalysed by branched-chain amino acid aminotransferase: ilvE.

## Modules complete in this genome
- Cysteine biosynthesis, serine => cysteine (M00021)
- Tryptophan biosynthesis, chorismate => tryptophan (M00023)
- Glycolysis, core module involving three-carbon compounds (M00002)
- PRPP biosynthesis, ribose-5P => PRPP (M00005)
- Pentose phosphate pathway, non-oxidative phase, fructose-6P => ribose-5P (M00007)
- Proline biosynthesis, glutamate => proline (M00015)
